GCF_964239715.1 (pascalaldo/bigg_models_data): Nicotinate and nicotinamide metabolism
Organism: an organism or community that the file does not name
3 reactions and 2 genes.
The model file names no subsystems; reactions are grouped by the subsystem or pathway that their identifiers have in BiGG, VMH, KEGG or MetaCyc, so a group may be only a fragment of its pathway.

1. L-aspartate oxidase (ASPO2), EC 1.4.1.21
   L-Aspartate + NAD+ => 2 H+ + Iminoaspartate + NADH  (cytosol)
   Genes: CLOINNGCF_964239715_04855
   Rhea 42440, 42441; KEGG R07410; MetaNetX MNXR96089

2. L-aspartate oxidase (ASPO2y), EC 1.4.1.21
   L-Aspartate + NADP+ => 2 H+ + Iminoaspartate + NADPH  (cytosol)
   Genes: CLOINNGCF_964239715_04855
   Rhea 42444, 42445; KEGG R07407; MetaNetX MNXR96090

3. NAPRTase (rev) (NAPRT), EC 2.4.2.11
   H+ + Nicotinate + 5-Phospho-alpha-D-ribose 1-diphosphate <=> Nicotinate D-ribonucleotide + Diphosphate  (cytosol)
   Genes: CLOINNGCF_964239715_13270
   Rhea 13393, 13394; MetaNetX MNXR101910